Cardiolipin Biosynthesis CL(16:1(9Z)/20:2(11Z,14Z)/16:1(9Z)/22:5(7Z,10Z,13Z,16Z,19Z)) (SMP0641569)

Organism: Rattus norvegicus
Category: Metabolite Pathway / Metabolic
Propagated by homology from SMP

Summary:
Cardiolipin (CL) is an important component of the inner mitochondrial membrane where it constitutes about 20% of the total lipid composition. It is essential for the optimal function of numerous enzymes that are involved in mitochondrial energy metabolism (Wikipedia). Cardiolipin biosynthesis occurs mainly in the mitochondria, but there also exists an alternative synthesis route for CDP-diacylglycerol that takes place in the endoplasmic reticulum. This second route may supplement this pathway. All membrane-localized enzymes are coloured dark green in the image. First, dihydroxyacetone phosphate (or glycerone phosphate) from glycolysis is used by the cytosolic enzyme glycerol-3-phosphate dehydrogenase [NAD(+)] to synthesize sn-glycerol 3-phosphate. Second, the mitochondrial outer membrane enzyme glycerol-3-phosphate acyltransferase esterifies an acyl-group to the sn-1 position of sn-glycerol 3-phosphate to form 1-acyl-sn-glycerol 3-phosphate (lysophosphatidic acid or LPA). Third, the enzyme 1-acyl-sn-glycerol-3-phosphate acyltransferase converts LPA into phosphatidic acid (PA or 1,2-diacyl-sn-glycerol 3-phosphate) by esterifying an acyl-group to the sn-2 position of the glycerol backbone. PA is then transferred to the inner mitochondrial membrane to continue cardiolipin synthesis. Fourth, magnesium-dependent phosphatidate cytidylyltransferase catalyzes the conversion of PA into CDP-diacylglycerol. Fifth, CDP-diacylglycerol--glycerol-3-phosphate 3-phosphatidyltransferase synthesizes phosphatidylglycerophosphate (PGP). Sixth, phosphatidylglycerophosphatase and protein-tyrosine phosphatase dephosphorylates PGP to form phosphatidylglycerol (PG). Last, cardiolipin synthase catalyzes the synthesis of cardiolipin by transferring a phosphatidyl group from a second CDP-diacylglycerol to PG. It requires a divalent metal cation cofactor.

References:
PMID 15057822, PMID 22673903, PMID 15489334, PMID 15632090